A KEGG organism pathway
Organism: Desulfolithobacter dissulfuricans (Prokaryotes > Bacteria > Thermodesulfobacteriota > Desulfolithobacter)
Genes are placed on KEGG's reference pathway by orthology. The organism may not use every step.

## Reaction sequence 1
1) Sulfate => Adenylyl sulfate. ATP + Sulfate <=> Diphosphate + Adenylyl sulfate (R00529, EC 2.7.7.4). Catalysed by sulfate adenylyltransferase: sopT (GF1_00810), sat (GF1_19970).
2) Adenylyl sulfate => Sulfite. AMP + Sulfite + FAD <=> Adenylyl sulfate + FADH2 (R08553, EC 1.8.99.2). Catalysed by adenylylsulfate reductase, subunit A: aprA (GF1_23660); adenylylsulfate reductase, subunit B: aprB (GF1_23670).
3) Sulfite => Protein-trisulfide. Protein-trisulfide + NAD+ + 3 H2O <=> Protein dithiol + Sulfite + NADH + H+ (R00861, EC 1.8.1.22). Catalysed by dissimilatory sulfite reductase alpha subunit: GF1_25910; dissimilatory sulfite reductase beta subunit: GF1_25900.
4) Protein-trisulfide => Hydrogen sulfide. Hydrogen sulfide + Protein dithiol + 2 p-Benzoquinone <=> Protein-trisulfide + 2 Hydroquinone (R13227, EC 1.8.5.10). Catalysed by [DsrC]-trisulfide reductase subunit M: GF1_26980; [DsrC]-trisulfide reductase subunit K: GF1_26970; [DsrC]-trisulfide reductase subunit J: GF1_26960; [DsrC]-trisulfide reductase subunit O: GF1_26950; [DsrC]-trisulfide reductase subunit P: GF1_26940.

## Further reactions
Hydrogen sulfide => L-Cysteine. O-Acetyl-L-serine + Hydrogen sulfide <=> L-Cysteine + Acetate (R00897, EC 2.5.1.47). Catalysed by cysteine synthase: GF1_32240.
Links Tetrathionate and Thiosulfate. Tetrathionate + 2 e- <=> 2 Thiosulfate (R10150). Catalysed by tetrathionate reductase subunit A: GF1_03950; tetrathionate reductase subunit B: ttrB_2 (GF1_03930), GF1_06590.

The pathway described above: Sulfur cycle - Desulfolithobacter dissulfuricans
KEGG pathway ddu01320
Class: Pathway map

## Modules complete in this genome
Cysteine biosynthesis, serine => cysteine (M00021)
Dissimilatory sulfate reduction, sulfate => H2S (M00596)
